One subsystem of KBase model GCF_000185905.1, a genome-scale metabolic model of Mesorhizobium ciceri biovar biserrulae WSM1271: 9 reactions and 16 genes.
The model file names no subsystems; reactions are grouped by the subsystem or pathway that their identifiers have in BiGG, VMH, KEGG or MetaCyc, so a group may be only a fragment of its pathway.

- H2O + N-Acetyl-D-glucosamine 6-phosphate <=> Acetate + D-Glucosamine phosphate in the cytosol. N-Acetyl-D-glucosamine-6-phosphate amidohydrolase (EC 3.5.1.25), encoded by Mesci_0714. KEGG R02059.
- H2O + D-Glucosamine phosphate => NH3 + D-fructose-6-phosphate in the cytosol. D-glucosamine-6-phosphate aminohydrolase (ketol isomerizing) (EC 3.5.99.6), encoded by Mesci_0713. KEGG R00765.
- D-Glucosamine1-phosphate <=> D-Glucosamine phosphate in the cytosol. D-Glucosamine 1-phosphate 1,6-phosphomutase (EC 5.4.2.10), encoded by Mesci_4926 and Mesci_1300. KEGG R02060.
- N-Acetyl-D-glucosamine 6-phosphate <=> N-Acetylmannosamine 6-phosphate in the cytosol. N-Acetyl-D-glucosamine 6-phosphate 2-epimerase (EC 5.1.3.9), encoded by Mesci_2621. KEGG R02087.
- NADP + UDP-MurNAc <=> NADPH + H+ + UDP-N-acetylglucosamine enolpyruvate in the cytosol. UDP-N-acetylmuramate:NADP+ oxidoreductase (EC 1.1.1.158, 1.3.1.98), encoded by Mesci_3152. KEGG R03192.
- UDP-N-acetylglucosamine + Phosphoenolpyruvate <=> Phosphate + UDP-N-acetylglucosamine enolpyruvate in the cytosol. Phosphoenolpyruvate:UDP-N-acetyl-D-glucosamine 1-carboxyvinyl-transferase (EC 2.5.1.7), encoded by Mesci_2370. KEGG R00660.
- Acetyl-CoA + D-Glucosamine1-phosphate => CoA + H+ + N-Acetyl-D-glucosamine1-phosphate in the cytosol. Acetyl-CoA:D-glucosamine-1-phosphate N-acetyltransferase (EC 2.3.1.157), encoded by Mesci_4137. KEGG R05332.
- UTP + N-Acetyl-D-glucosamine1-phosphate <=> PPi + UDP-N-acetylglucosamine in the cytosol. UTP:N-acetyl-alpha-D-glucosamine-1-phosphate uridylyltransferase (EC 2.7.7.23), encoded by Mesci_4137. KEGG R00416.
- UDP-N-acetylglucosamine <=> UDP-N-acetyl-D-galactosamine in the cytosol. UDP-N-acetyl-D-glucosamine 4-epimerase (EC 5.1.3.2, 5.1.3.7), encoded by Mesci_5369 and Mesci_2572 and Mesci_3345 and Mesci_2476 and Mesci_4955 and Mesci_4728 and Mesci_3049 and Mesci_5951. KEGG R00418.

Subsystem: Amino sugar and nucleotide sugar metabolism